Biosynthesis of secondary metabolites - Ferruginibacter lapsinanis (part 1 of 2)
KEGG pathway flp01110
Organism: Ferruginibacter lapsinanis (Prokaryotes > Bacteria > Bacteroidota > Ferruginibacter)
Projected from a reference pathway through KEGG orthologs, so not all of it need apply to this organism.
Only part of this genome's gene assignments is listed here.
Class: Pathway map

Valine/isoleucine biosynthesis, pyruvate => valine / 2-oxobutanoate => isoleucine (module M00019, complete in this genome)
1. Pyruvate <=> (S)-2-Acetolactate. (S)-2-Acetolactate + CO2 <=> 2 Pyruvate (R00226, EC 2.2.1.6). Catalysed by acetolactate synthase I/II/III large subunit: ilvB (LK994_10985); acetolactate synthase I/III small subunit: ilvN (LK994_10990).
2. (S)-2-Acetolactate <=> 3-Hydroxy-3-methyl-2-oxobutanoic acid (R05071, EC 1.1.1.86). Catalysed by ketol-acid reductoisomerase: ilvC (LK994_10995).
3. 3-Hydroxy-3-methyl-2-oxobutanoic acid <=> (R)-2,3-Dihydroxy-3-methylbutanoate. (R)-2,3-Dihydroxy-3-methylbutanoate + NADP+ <=> 3-Hydroxy-3-methyl-2-oxobutanoic acid + NADPH + H+ (R04440, EC 1.1.1.86). Catalysed by ketol-acid reductoisomerase: ilvC.
Alternative to steps 2-3: (S)-2-Acetolactate => (R)-2,3-Dihydroxy-3-methylbutanoate. (R)-2,3-Dihydroxy-3-methylbutanoate + NADP+ <=> (S)-2-Acetolactate + NADPH + H+ (R04439, EC 1.1.1.86). Catalysed by ketol-acid reductoisomerase: ilvC.
4. (R)-2,3-Dihydroxy-3-methylbutanoate <=> 3-Methyl-2-oxobutanoic acid. (R)-2,3-Dihydroxy-3-methylbutanoate <=> 3-Methyl-2-oxobutanoic acid + H2O (R04441, EC 4.2.1.9). Catalysed by dihydroxy-acid dehydratase: ilvD (LK994_10980).
5. 3-Methyl-2-oxobutanoic acid <=> L-Valine. L-Valine + 2-Oxoglutarate <=> 3-Methyl-2-oxobutanoic acid + L-Glutamate (R01214, EC 2.6.1.42). Catalysed by branched-chain amino acid aminotransferase: LK994_07745, LK994_09880.
6. New starting compound: 2-Oxobutanoate <=> (S)-2-Aceto-2-hydroxybutanoate. Pyruvate + 2-Oxobutanoate <=> (S)-2-Aceto-2-hydroxybutanoate + CO2 (R08648, EC 2.2.1.6). Catalysed by acetolactate synthase I/II/III large subunit: ilvB; acetolactate synthase I/III small subunit: ilvN.
7. (S)-2-Aceto-2-hydroxybutanoate <=> (R)-3-Hydroxy-3-methyl-2-oxopentanoate (R05069, EC 1.1.1.86). Catalysed by ketol-acid reductoisomerase: ilvC.
8. (R)-3-Hydroxy-3-methyl-2-oxopentanoate <=> (R)-2,3-Dihydroxy-3-methylpentanoate. (R)-2,3-Dihydroxy-3-methylpentanoate + NADP+ <=> (R)-3-Hydroxy-3-methyl-2-oxopentanoate + NADPH + H+ (R05068, EC 1.1.1.86). Catalysed by ketol-acid reductoisomerase: ilvC.
9. (R)-2,3-Dihydroxy-3-methylpentanoate <=> (S)-3-Methyl-2-oxopentanoic acid. (R)-2,3-Dihydroxy-3-methylpentanoate <=> (S)-3-Methyl-2-oxopentanoic acid + H2O (R05070, EC 4.2.1.9). Catalysed by dihydroxy-acid dehydratase: ilvD.
10. (S)-3-Methyl-2-oxopentanoic acid <=> L-Isoleucine. L-Isoleucine + 2-Oxoglutarate <=> (S)-3-Methyl-2-oxopentanoic acid + L-Glutamate (R02199, EC 2.6.1.42). Catalysed by branched-chain amino acid aminotransferase: LK994_07745, LK994_09880.

Histidine biosynthesis, PRPP => histidine (module M00026, complete in this genome)
1. 5-Phospho-alpha-D-ribose 1-diphosphate <=> 1-(5-Phospho-D-ribosyl)-ATP. 1-(5-Phospho-D-ribosyl)-ATP + Diphosphate <=> ATP + 5-Phospho-alpha-D-ribose 1-diphosphate (R01071, EC 2.4.2.17). Catalysed by ATP phosphoribosyltransferase: hisG (LK994_14155).
2. 1-(5-Phospho-D-ribosyl)-ATP <=> Phosphoribosyl-AMP. 1-(5-Phospho-D-ribosyl)-ATP + H2O <=> Phosphoribosyl-AMP + Diphosphate (R04035, EC 3.6.1.31). Catalysed by phosphoribosyl-AMP cyclohydrolase / phosphoribosyl-ATP pyrophosphohydrolase: hisIE (LK994_14115).
3. Phosphoribosyl-AMP <=> 5-(5-Phospho-D-ribosylaminoformimino)-1-(5-phosphoribosyl)-imidazole-4-carboxamide. Phosphoribosyl-AMP + H2O <=> 5-(5-Phospho-D-ribosylaminoformimino)-1-(5-phosphoribosyl)-imidazole-4-carboxamide (R04037, EC 3.5.4.19). Catalysed by phosphoribosyl-AMP cyclohydrolase / phosphoribosyl-ATP pyrophosphohydrolase: hisIE.
4. 5-(5-Phospho-D-ribosylaminoformimino)-1-(5-phosphoribosyl)-imidazole-4-carboxamide <=> N-(5'-Phospho-D-1'-ribulosylformimino)-5-amino-1-(5''-phospho-D-ribosyl)-4-imidazolecarboxamide (R04640, EC 5.3.1.16). Catalysed by phosphoribosylformimino-5-aminoimidazole carboxamide ribotide isomerase: hisA (LK994_14125).
5. N-(5'-Phospho-D-1'-ribulosylformimino)-5-amino-1-(5''-phospho-D-ribosyl)-4-imidazolecarboxamide <=> D-erythro-1-(Imidazol-4-yl)glycerol 3-phosphate. N-(5'-Phospho-D-1'-ribulosylformimino)-5-amino-1-(5''-phospho-D-ribosyl)-4-imidazolecarboxamide + L-Glutamine <=> D-erythro-1-(Imidazol-4-yl)glycerol 3-phosphate + 1-(5'-Phosphoribosyl)-5-amino-4-imidazolecarboxamide + L-Glutamate (R04558, EC 4.3.2.10). Catalysed by imidazole glycerol-phosphate synthase subunit HisF: hisF (LK994_14120); imidazole glycerol-phosphate synthase subunit HisH: hisH (LK994_14130).
6. D-erythro-1-(Imidazol-4-yl)glycerol 3-phosphate <=> 3-(Imidazol-4-yl)-2-oxopropyl phosphate. D-erythro-1-(Imidazol-4-yl)glycerol 3-phosphate <=> 3-(Imidazol-4-yl)-2-oxopropyl phosphate + H2O (R03457, EC 4.2.1.19). Catalysed by imidazoleglycerol-phosphate dehydratase / histidinol-phosphatase: hisB (LK994_14135).
7. 3-(Imidazol-4-yl)-2-oxopropyl phosphate <=> L-Histidinol phosphate. L-Histidinol phosphate + 2-Oxoglutarate <=> 3-(Imidazol-4-yl)-2-oxopropyl phosphate + L-Glutamate (R03243, EC 2.6.1.9). Catalysed by histidinol-phosphate aminotransferase: hisC (LK994_14140).
8. L-Histidinol phosphate <=> L-Histidinol. L-Histidinol phosphate + H2O <=> L-Histidinol + Orthophosphate (R03013, EC 3.1.3.15). Catalysed by imidazoleglycerol-phosphate dehydratase / histidinol-phosphatase: hisB.
9. L-Histidinol <=> L-Histidinal. L-Histidinol + NAD+ <=> L-Histidinal + NADH + H+ (R03012, EC 1.1.1.23). Catalysed by histidinol dehydrogenase: hisD (LK994_14150).
10. L-Histidinal <=> L-Histidine. L-Histidinal + H2O + NAD+ <=> L-Histidine + NADH + H+ (R01163, EC 1.1.1.23). Catalysed by histidinol dehydrogenase: hisD.

Heme biosynthesis, plants and bacteria, glutamate => heme (module M00121, complete in this genome)
1. L-Glutamate <=> L-Glutamyl-tRNA(Glu). tRNA(Glu) + L-Glutamate + ATP <=> L-Glutamyl-tRNA(Glu) + Diphosphate + AMP (R05578, EC 6.1.1.17). Catalysed by glutamyl-tRNA synthetase: gltX (LK994_06920).
2. L-Glutamyl-tRNA(Glu) <=> (S)-4-Amino-5-oxopentanoate. L-Glutamyl-tRNA(Glu) + NADPH + H+ <=> (S)-4-Amino-5-oxopentanoate + tRNA(Glu) + NADP+ (R04109, EC 1.2.1.70). Catalysed by glutamyl-tRNA reductase: hemA (LK994_10070).
3. (S)-4-Amino-5-oxopentanoate <=> 5-Aminolevulinate. 5-Aminolevulinate <=> (S)-4-Amino-5-oxopentanoate (R02272, EC 5.4.3.8). Catalysed by glutamate-1-semialdehyde 2,1-aminomutase: hemL (LK994_10040).
4. 5-Aminolevulinate <=> Porphobilinogen. 2 5-Aminolevulinate <=> Porphobilinogen + 2 H2O (R00036, EC 4.2.1.24). Catalysed by porphobilinogen synthase: hemB (LK994_10045).
5. Porphobilinogen <=> Hydroxymethylbilane. 4 Porphobilinogen + H2O <=> Hydroxymethylbilane + 4 Ammonia (R00084, EC 2.5.1.61). Catalysed by hydroxymethylbilane synthase: hemC (LK994_10065).
6. Hydroxymethylbilane <=> Uroporphyrinogen III. Hydroxymethylbilane <=> Uroporphyrinogen III + H2O (R03165, EC 4.2.1.75). Catalysed by uroporphyrinogen-III synthase: LK994_06660, LK994_10060.
7. Uroporphyrinogen III <=> Coproporphyrinogen III. Uroporphyrinogen III <=> Coproporphyrinogen III + 4 CO2 (R03197, EC 4.1.1.37). Catalysed by uroporphyrinogen decarboxylase: hemE (LK994_10055).
8. Coproporphyrinogen III <=> Protoporphyrinogen IX. Coproporphyrinogen III + Oxygen <=> Protoporphyrinogen IX + 2 CO2 + 2 H2O (R03220, EC 1.3.3.3). Catalysed by coproporphyrinogen III oxidase: hemF (LK994_10050). Alternatively: Coproporphyrinogen III + 2 S-Adenosyl-L-methionine <=> Protoporphyrinogen IX + 2 CO2 + 2 L-Methionine + 2 5'-Deoxyadenosine (R06895, EC 1.3.98.3). Catalysed by oxygen-independent coproporphyrinogen III oxidase: hemN (LK994_07310).
9. Protoporphyrinogen IX => Protoporphyrin. Reaction R03222 or R09489 or R12605.
10. Protoporphyrin <=> Heme. Protoporphyrin + Fe2+ <=> Heme + 2 H+ (R00310, EC 4.98.1.1). Catalysed by protoporphyrin/coproporphyrin ferrochelatase: hemH (LK994_10075).

C5 isoprenoid biosynthesis, non-mevalonate pathway (module M00096, complete in this genome)
1. D-Glyceraldehyde 3-phosphate + Pyruvate <=> 1-Deoxy-D-xylulose 5-phosphate. Pyruvate + D-Glyceraldehyde 3-phosphate <=> 1-Deoxy-D-xylulose 5-phosphate + CO2 (R05636, EC 2.2.1.7). Catalysed by 1-deoxy-D-xylulose-5-phosphate synthase: dxs (LK994_02855).
2. 1-Deoxy-D-xylulose 5-phosphate <=> 2-C-Methyl-D-erythritol 4-phosphate. 2-C-Methyl-D-erythritol 4-phosphate + NADP+ <=> 1-Deoxy-D-xylulose 5-phosphate + NADPH + H+ (R05688, EC 1.1.1.267). Catalysed by 1-deoxy-D-xylulose-5-phosphate reductoisomerase: LK994_08390.
3. 2-C-Methyl-D-erythritol 4-phosphate <=> 4-(Cytidine 5'-diphospho)-2-C-methyl-D-erythritol. 2-C-Methyl-D-erythritol 4-phosphate + CTP <=> 4-(Cytidine 5'-diphospho)-2-C-methyl-D-erythritol + Diphosphate (R05633, EC 2.7.7.60). Catalysed by 2-C-methyl-D-erythritol 4-phosphate cytidylyltransferase: LK994_09210.
4. 4-(Cytidine 5'-diphospho)-2-C-methyl-D-erythritol <=> 2-Phospho-4-(cytidine 5'-diphospho)-2-C-methyl-D-erythritol. 4-(Cytidine 5'-diphospho)-2-C-methyl-D-erythritol + ATP <=> 2-Phospho-4-(cytidine 5'-diphospho)-2-C-methyl-D-erythritol + ADP (R05634, EC 2.7.1.148). Catalysed by 4-diphosphocytidyl-2-C-methyl-D-erythritol kinase: ispE (LK994_10515).
5. 2-Phospho-4-(cytidine 5'-diphospho)-2-C-methyl-D-erythritol <=> 2-C-Methyl-D-erythritol 2,4-cyclodiphosphate. 2-Phospho-4-(cytidine 5'-diphospho)-2-C-methyl-D-erythritol <=> 2-C-Methyl-D-erythritol 2,4-cyclodiphosphate + CMP (R05637, EC 4.6.1.12). Catalysed by 2-C-methyl-D-erythritol 2,4-cyclodiphosphate synthase: ispF (LK994_01975).
6. 2-C-Methyl-D-erythritol 2,4-cyclodiphosphate <=> 1-Hydroxy-2-methyl-2-butenyl 4-diphosphate. 2-C-Methyl-D-erythritol 2,4-cyclodiphosphate + 2 Reduced ferredoxin <=> 1-Hydroxy-2-methyl-2-butenyl 4-diphosphate + H2O + 2 Oxidized ferredoxin (R08689, EC 1.17.7.1). Catalysed by (E)-4-hydroxy-3-methylbut-2-enyl-diphosphate synthase: ispG (LK994_02965). Alternatively: 1-Hydroxy-2-methyl-2-butenyl 4-diphosphate + H2O + Oxidized flavodoxin <=> 2-C-Methyl-D-erythritol 2,4-cyclodiphosphate + Reduced flavodoxin (R10859, EC 1.17.7.3). Catalysed by (E)-4-hydroxy-3-methylbut-2-enyl-diphosphate synthase: ispG.
7. 1-Hydroxy-2-methyl-2-butenyl 4-diphosphate <=> Isopentenyl diphosphate. 1-Hydroxy-2-methyl-2-butenyl 4-diphosphate + 2 Reduced ferredoxin + 2 H+ <=> Isopentenyl diphosphate + 2 Oxidized ferredoxin + H2O (R05884, EC 1.17.7.4). Catalysed by 4-hydroxy-3-methylbut-2-en-1-yl diphosphate reductase: LK994_10195.
8. Isopentenyl diphosphate <=> Dimethylallyl diphosphate (R01123, EC 5.3.3.2). Catalysed by isopentenyl-diphosphate Delta-isomerase: idi (LK994_03545).

Lysine biosynthesis, DAP aminotransferase pathway, aspartate => lysine (module M00527, complete in this genome)
1. L-Aspartate <=> 4-Phospho-L-aspartate. ATP + L-Aspartate <=> ADP + 4-Phospho-L-aspartate (R00480, EC 2.7.2.4). Catalysed by aspartate kinase: LK994_00020, LK994_01675; bifunctional aspartokinase / homoserine dehydrogenase 1: thrA (LK994_13315).
2. 4-Phospho-L-aspartate <=> L-Aspartate 4-semialdehyde. L-Aspartate 4-semialdehyde + Orthophosphate + NADP+ <=> 4-Phospho-L-aspartate + NADPH + H+ (R02291, EC 1.2.1.11). Catalysed by aspartate-semialdehyde dehydrogenase: LK994_04175.
3. L-Aspartate 4-semialdehyde <=> (2S,4S)-4-Hydroxy-2,3,4,5-tetrahydrodipicolinate. L-Aspartate 4-semialdehyde + Pyruvate <=> (2S,4S)-4-Hydroxy-2,3,4,5-tetrahydrodipicolinate + H2O (R10147, EC 4.3.3.7). Catalysed by 4-hydroxy-tetrahydrodipicolinate synthase: dapA (LK994_09510).
4. (2S,4S)-4-Hydroxy-2,3,4,5-tetrahydrodipicolinate <=> 2,3,4,5-Tetrahydrodipicolinate. 2,3,4,5-Tetrahydrodipicolinate + NAD+ + H2O <=> (2S,4S)-4-Hydroxy-2,3,4,5-tetrahydrodipicolinate + NADH + H+ (R04198, EC 1.17.1.8). Catalysed by 4-hydroxy-tetrahydrodipicolinate reductase: dapB (LK994_08315). Alternatively: 2,3,4,5-Tetrahydrodipicolinate + NADP+ + H2O <=> (2S,4S)-4-Hydroxy-2,3,4,5-tetrahydrodipicolinate + NADPH + H+ (R04199, EC 1.17.1.8). Catalysed by 4-hydroxy-tetrahydrodipicolinate reductase: dapB.
5. 2,3,4,5-Tetrahydrodipicolinate <=> LL-2,6-Diaminoheptanedioate. LL-2,6-Diaminoheptanedioate + 2-Oxoglutarate <=> 2,3,4,5-Tetrahydrodipicolinate + L-Glutamate + H2O (R07613, EC 2.6.1.83). Catalysed by LL-diaminopimelate aminotransferase: LK994_10905.
6. LL-2,6-Diaminoheptanedioate <=> meso-2,6-Diaminoheptanedioate (R02735, EC 5.1.1.7). Catalysed by diaminopimelate epimerase: dapF (LK994_09030).
7. meso-2,6-Diaminoheptanedioate <=> L-Lysine. meso-2,6-Diaminoheptanedioate <=> L-Lysine + CO2 (R00451, EC 4.1.1.20). Catalysed by diaminopimelate decarboxylase: lysA (LK994_07470).

Siroheme biosynthesis, glutamyl-tRNA => siroheme (module M00846, complete in this genome)
1. L-Glutamyl-tRNA(Glu) <=> (S)-4-Amino-5-oxopentanoate. Reaction R04109 (hemA), as in step 2 of module M00121.
2. (S)-4-Amino-5-oxopentanoate <=> 5-Aminolevulinate. Reaction R02272 (hemL), as in step 3 of module M00121.
3. 5-Aminolevulinate <=> Porphobilinogen. Reaction R00036 (hemB), as in step 4 of module M00121.
4. Porphobilinogen <=> Hydroxymethylbilane. Reaction R00084 (hemC), as in step 5 of module M00121.
5. Hydroxymethylbilane <=> Uroporphyrinogen III. Reaction R03165 (LK994_06660, LK994_10060), as in step 6 of module M00121.
6. Uroporphyrinogen III <=> Precorrin 2. 2 S-Adenosyl-L-methionine + Uroporphyrinogen III <=> 2 S-Adenosyl-L-homocysteine + Precorrin 2 (R03194, EC 2.1.1.107). Catalysed by uroporphyrin-III C-methyltransferase / precorrin-2 dehydrogenase / sirohydrochlorin ferrochelatase: cobA (LK994_10125).
7. Precorrin 2 <=> Sirohydrochlorin. Precorrin 2 + NAD+ <=> Sirohydrochlorin + NADH + H+ (R03947, EC 1.3.1.76). Catalysed by uroporphyrin-III C-methyltransferase / precorrin-2 dehydrogenase / sirohydrochlorin ferrochelatase: cobA; precorrin-2 dehydrogenase: LK994_10145.
8. Sirohydrochlorin <=> Siroheme. Siroheme + 2 H+ <=> Fe2+ + Sirohydrochlorin (R02864, EC 4.99.1.4). Catalysed by uroporphyrin-III C-methyltransferase / precorrin-2 dehydrogenase / sirohydrochlorin ferrochelatase: cobA.

Tryptophan biosynthesis, chorismate => tryptophan (module M00023, complete in this genome)
1. Chorismate <=> Anthranilate. Chorismate + Ammonia <=> Anthranilate + Pyruvate + H2O (R00985, EC 4.1.3.27). Catalysed by anthranilate synthase component I: LK994_11910; anthranilate synthase component II: LK994_11915. Alternatively: Chorismate + L-Glutamine <=> Anthranilate + Pyruvate + L-Glutamate (R00986, EC 4.1.3.27). Catalysed by anthranilate synthase component I: LK994_11910; anthranilate synthase component II: LK994_11915.
2. Anthranilate <=> N-(5-Phospho-D-ribosyl)anthranilate. N-(5-Phospho-D-ribosyl)anthranilate + Diphosphate <=> Anthranilate + 5-Phospho-alpha-D-ribose 1-diphosphate (R01073, EC 2.4.2.18). Catalysed by anthranilate phosphoribosyltransferase: trpD (LK994_11920).
3. N-(5-Phospho-D-ribosyl)anthranilate <=> 1-(2-Carboxyphenylamino)-1-deoxy-D-ribulose 5-phosphate (R03509, EC 5.3.1.24). Catalysed by phosphoribosylanthranilate isomerase: LK994_11930, LK994_11935.
4. 1-(2-Carboxyphenylamino)-1-deoxy-D-ribulose 5-phosphate <=> Indoleglycerol phosphate. 1-(2-Carboxyphenylamino)-1-deoxy-D-ribulose 5-phosphate <=> Indoleglycerol phosphate + CO2 + H2O (R03508, EC 4.1.1.48). Catalysed by indole-3-glycerol phosphate synthase: trpC (LK994_11925).
5. Indoleglycerol phosphate <=> L-Tryptophan. L-Serine + Indoleglycerol phosphate <=> L-Tryptophan + D-Glyceraldehyde 3-phosphate + H2O (R02722, EC 4.2.1.20). Catalysed by tryptophan synthase alpha chain: trpA (LK994_11955); tryptophan synthase beta chain: trpB (LK994_11945).

Threonine biosynthesis, aspartate => homoserine => threonine (module M00018, complete in this genome)
1. L-Aspartate <=> 4-Phospho-L-aspartate. Reaction R00480 (LK994_00020, LK994_01675, thrA), as in step 1 of module M00527.
2. 4-Phospho-L-aspartate <=> L-Aspartate 4-semialdehyde. Reaction R02291 (LK994_04175), as in step 2 of module M00527.
3. L-Aspartate 4-semialdehyde <=> L-Homoserine. L-Homoserine + NAD+ <=> L-Aspartate 4-semialdehyde + NADH + H+ (R01773, EC 1.1.1.3). Catalysed by bifunctional aspartokinase / homoserine dehydrogenase 1: thrA. Alternatively: L-Homoserine + NADP+ <=> L-Aspartate 4-semialdehyde + NADPH + H+ (R01775, EC 1.1.1.3). Catalysed by bifunctional aspartokinase / homoserine dehydrogenase 1: thrA.
4. L-Homoserine <=> O-Phospho-L-homoserine. ATP + L-Homoserine <=> ADP + O-Phospho-L-homoserine (R01771, EC 2.7.1.39). Catalysed by homoserine kinase: LK994_13310.
5. O-Phospho-L-homoserine <=> L-Threonine. O-Phospho-L-homoserine + H2O <=> L-Threonine + Orthophosphate (R01466, EC 4.2.3.1). Catalysed by threonine synthase: thrC (LK994_13305).

Leucine biosynthesis, 2-oxoisovalerate => 2-oxoisocaproate (module M00432, complete in this genome)
1. 3-Methyl-2-oxobutanoic acid + Acetyl-CoA <=> alpha-Isopropylmalate. alpha-Isopropylmalate + CoA <=> Acetyl-CoA + 3-Methyl-2-oxobutanoic acid + H2O (R01213, EC 2.3.3.13). Catalysed by 2-isopropylmalate synthase: LK994_10965.
2. alpha-Isopropylmalate <=> (2R,3S)-3-Isopropylmalate. alpha-Isopropylmalate <=> 2-Isopropylmaleate + H2O (R03968, EC 4.2.1.33). Catalysed by 3-isopropylmalate/(R)-2-methylmalate dehydratase large subunit: leuC (LK994_05820); 3-isopropylmalate/(R)-2-methylmalate dehydratase small subunit: leuD (LK994_05810). Then: (2R,3S)-3-Isopropylmalate <=> 2-Isopropylmaleate + H2O (R04001, EC 4.2.1.33). Catalysed by 3-isopropylmalate/(R)-2-methylmalate dehydratase large subunit: leuC; 3-isopropylmalate/(R)-2-methylmalate dehydratase small subunit: leuD.
3. (2R,3S)-3-Isopropylmalate => 4-Methyl-2-oxopentanoate. (2R,3S)-3-Isopropylmalate + NAD+ <=> (2S)-2-Isopropyl-3-oxosuccinate + NADH + H+ (R04426, EC 1.1.1.85). Catalysed by 3-isopropylmalate dehydrogenase: leuB (LK994_05800), leuB (LK994_10975). Then: 4-Methyl-2-oxopentanoate + CO2 <=> (2S)-2-Isopropyl-3-oxosuccinate (R01652). Non-enzymatic.

dTDP-L-Rha biosynthesis, Glc-1P => dTDP-L-Rha (module M00793, complete in this genome)
1. D-Glucose 1-phosphate <=> dTDP-glucose. dTTP + D-Glucose 1-phosphate <=> Diphosphate + dTDP-glucose (R02328, EC 2.7.7.24). Catalysed by glucose-1-phosphate thymidylyltransferase: LK994_02120, rfbA (LK994_03660).
2. dTDP-glucose <=> dTDP-4-oxo-6-deoxy-D-glucose. dTDP-glucose <=> dTDP-4-oxo-6-deoxy-D-glucose + H2O (R06513, EC 4.2.1.46). Catalysed by dTDP-glucose 4,6-dehydratase: rfbB (LK994_03665), LK994_07515.
3. dTDP-4-oxo-6-deoxy-D-glucose <=> dTDP-4-dehydro-beta-L-rhamnose (R06514, EC 5.1.3.13). Catalysed by dTDP-4-dehydrorhamnose 3,5-epimerase: rfbC (LK994_07530), rfbC (LK994_10435).
4. dTDP-4-dehydro-beta-L-rhamnose <=> dTDP-L-rhamnose. dTDP-L-rhamnose + NADP+ <=> dTDP-4-dehydro-beta-L-rhamnose + NADPH + H+ (R02777, EC 1.1.1.133). Catalysed by dTDP-4-dehydrorhamnose reductase: rfbD (LK994_07535).

C10-C20 isoprenoid biosynthesis, bacteria (module M00364, complete in this genome)
1. Dimethylallyl diphosphate + Isopentenyl diphosphate <=> Geranyl diphosphate. Dimethylallyl diphosphate + Isopentenyl diphosphate <=> Diphosphate + Geranyl diphosphate (R01658, EC 2.5.1.1). Catalysed by geranylgeranyl diphosphate synthase, type II: LK994_11145.
2. Geranyl diphosphate + Isopentenyl diphosphate <=> trans,trans-Farnesyl diphosphate. Geranyl diphosphate + Isopentenyl diphosphate <=> Diphosphate + trans,trans-Farnesyl diphosphate (R02003, EC 2.5.1.10). Catalysed by geranylgeranyl diphosphate synthase, type II: LK994_11145.
3. trans,trans-Farnesyl diphosphate + Isopentenyl diphosphate <=> Geranylgeranyl diphosphate. trans,trans-Farnesyl diphosphate + Isopentenyl diphosphate <=> Diphosphate + Geranylgeranyl diphosphate (R02061, EC 2.5.1.29). Catalysed by geranylgeranyl diphosphate synthase, type II: LK994_11145.

Cysteine biosynthesis, serine => cysteine (module M00021, complete in this genome)
1. L-Serine <=> O-Acetyl-L-serine. L-Serine + Acetyl-CoA <=> O-Acetyl-L-serine + CoA (R00586, EC 2.3.1.30). Catalysed by serine O-acetyltransferase: LK994_10115.
2. O-Acetyl-L-serine + Hydrogen sulfide <=> L-Cysteine. O-Acetyl-L-serine + Hydrogen sulfide <=> L-Cysteine + Acetate (R00897, EC 2.5.1.47). Catalysed by cysteine synthase: cysK (LK994_10120).

Riboflavin biosynthesis, plants and bacteria, GTP => riboflavin/FMN/FAD (module M00125, partly present)
1. GTP <=> 2,5-Diamino-6-(5-phospho-D-ribosylamino)pyrimidin-4(3H)-one. GTP + 4 H2O <=> Formate + 2,5-Diamino-6-(5-phospho-D-ribosylamino)pyrimidin-4(3H)-one + 2 Orthophosphate (R00425, EC 3.5.4.25). Catalysed by 3,4-dihydroxy 2-butanone 4-phosphate synthase / GTP cyclohydrolase II: LK994_08820.
2. 2,5-Diamino-6-(5-phospho-D-ribosylamino)pyrimidin-4(3H)-one <=> 5-Amino-6-(5'-phosphoribosylamino)uracil. 2,5-Diamino-6-(5-phospho-D-ribosylamino)pyrimidin-4(3H)-one + H2O <=> 5-Amino-6-(5'-phosphoribosylamino)uracil + Ammonia (R03459, EC 3.5.4.26). Catalysed by diaminohydroxyphosphoribosylaminopyrimidine deaminase / 5-amino-6-(5-phosphoribosylamino)uracil reductase: ribD (LK994_07160).
3. 5-Amino-6-(5'-phosphoribosylamino)uracil <=> 5-Amino-6-(5'-phospho-D-ribitylamino)uracil. 5-Amino-6-(5'-phospho-D-ribitylamino)uracil + NADP+ <=> 5-Amino-6-(5'-phosphoribosylamino)uracil + NADPH + H+ (R03458, EC 1.1.1.193). Catalysed by diaminohydroxyphosphoribosylaminopyrimidine deaminase / 5-amino-6-(5-phosphoribosylamino)uracil reductase: ribD.
4. 5-Amino-6-(5'-phospho-D-ribitylamino)uracil <=> 5-Amino-6-(1-D-ribitylamino)uracil. Reaction R07280.
5. New starting compound: D-Ribulose 5-phosphate <=> L-3,4-Dihydroxybutan-2-one 4-phosphate. D-Ribulose 5-phosphate <=> L-3,4-Dihydroxybutan-2-one 4-phosphate + Formate (R07281, EC 4.1.99.12). Catalysed by 3,4-dihydroxy 2-butanone 4-phosphate synthase / GTP cyclohydrolase II: LK994_08820.
6. 5-Amino-6-(1-D-ribitylamino)uracil + L-3,4-Dihydroxybutan-2-one 4-phosphate <=> 6,7-Dimethyl-8-(D-ribityl)lumazine. 5-Amino-6-(1-D-ribitylamino)uracil + L-3,4-Dihydroxybutan-2-one 4-phosphate <=> 6,7-Dimethyl-8-(D-ribityl)lumazine + 2 H2O + Orthophosphate (R04457, EC 2.5.1.78). Catalysed by 6,7-dimethyl-8-ribityllumazine synthase: ribH (LK994_12260).
7. 6,7-Dimethyl-8-(D-ribityl)lumazine <=> Riboflavin. 2 6,7-Dimethyl-8-(D-ribityl)lumazine <=> Riboflavin + 5-Amino-6-(1-D-ribitylamino)uracil (R00066, EC 2.5.1.9). Catalysed by riboflavin synthase: LK994_10240.
8. Riboflavin <=> FMN. ATP + Riboflavin <=> ADP + FMN (R00549, EC 2.7.1.26). Catalysed by riboflavin kinase / FMN adenylyltransferase: LK994_08725.
9. FMN <=> FAD. ATP + FMN <=> Diphosphate + FAD (R00161, EC 2.7.7.2). Catalysed by riboflavin kinase / FMN adenylyltransferase: LK994_08725.

Shikimate pathway, phosphoenolpyruvate + erythrose-4P => chorismate (module M00022, partly present)
1. Phosphoenolpyruvate + D-Erythrose 4-phosphate <=> 2-Dehydro-3-deoxy-D-arabino-heptonate 7-phosphate. Reaction R01826.
2. 2-Dehydro-3-deoxy-D-arabino-heptonate 7-phosphate <=> 3-Dehydroquinate. 2-Dehydro-3-deoxy-D-arabino-heptonate 7-phosphate <=> 3-Dehydroquinate + Orthophosphate (R03083, EC 4.2.3.4). Catalysed by 3-dehydroquinate synthase: aroB (LK994_10920).
3. 3-Dehydroquinate <=> 3-Dehydroshikimate. 3-Dehydroquinate <=> 3-Dehydroshikimate + H2O (R03084, EC 4.2.1.10). Catalysed by 3-dehydroquinate dehydratase II: aroQ (LK994_13630).
4. 3-Dehydroshikimate <=> Shikimate. Reaction R02413.
5. Shikimate <=> Shikimate 3-phosphate. ATP + Shikimate <=> ADP + Shikimate 3-phosphate (R02412, EC 2.7.1.71). Catalysed by shikimate kinase: LK994_01715.
6. Shikimate 3-phosphate <=> 5-O-(1-Carboxyvinyl)-3-phosphoshikimate. Phosphoenolpyruvate + Shikimate 3-phosphate <=> Orthophosphate + 5-O-(1-Carboxyvinyl)-3-phosphoshikimate (R03460, EC 2.5.1.19). Catalysed by 3-phosphoshikimate 1-carboxyvinyltransferase: aroA (LK994_10925).
7. 5-O-(1-Carboxyvinyl)-3-phosphoshikimate <=> Chorismate. 5-O-(1-Carboxyvinyl)-3-phosphoshikimate <=> Chorismate + Orthophosphate (R01714, EC 4.2.3.5). Catalysed by chorismate synthase: LK994_10930.

Glyoxylate cycle (module M00012, partly present)
1. Acetyl-CoA + Oxaloacetate <=> Citrate. Citrate + CoA <=> Acetyl-CoA + H2O + Oxaloacetate (R00351, EC 2.3.3.1). Catalysed by citrate synthase: LK994_01115.
2. Citrate <=> cis-Aconitate. Citrate <=> cis-Aconitate + H2O (R01325, EC 4.2.1.3). Catalysed by aconitate hydratase A / 2-methylisocitrate dehydratase: LK994_00390.
3. cis-Aconitate <=> Isocitrate. Isocitrate <=> cis-Aconitate + H2O (R01900, EC 4.2.1.3). Catalysed by aconitate hydratase A / 2-methylisocitrate dehydratase: LK994_00390.
4. Isocitrate <=> Glyoxylate. Reaction R00479.
5. Acetyl-CoA + Glyoxylate => (S)-Malate. Reaction R00472 or R00473 then R10612.
6. (S)-Malate <=> Oxaloacetate. (S)-Malate + NAD+ <=> Oxaloacetate + NADH + H+ (R00342, EC 1.1.1.37). Catalysed by malate dehydrogenase: mdh (LK994_09995).

Ornithine-ammonia cycle (module M00978, partly present)
1. Ammonia <=> L-Glutamine. ATP + L-Glutamate + Ammonia <=> ADP + Orthophosphate + L-Glutamine (R00253, EC 6.3.1.2). Catalysed by glutamine synthetase: LK994_03040, LK994_08145.
2. L-Glutamine <=> Carbamoyl phosphate. 2 ATP + L-Glutamine + HCO3- + H2O <=> 2 ADP + Orthophosphate + L-Glutamate + Carbamoyl phosphate (R00575, EC 6.3.5.5). Catalysed by carbamoyl-phosphate synthase large subunit: carB (LK994_05775); carbamoyl-phosphate synthase small subunit: carA (LK994_13635).
3. Carbamoyl phosphate <=> L-Citrulline. Reaction R01398.
4. L-Citrulline <=> N-(L-Arginino)succinate. ATP + L-Citrulline + L-Aspartate <=> AMP + Diphosphate + N-(L-Arginino)succinate (R01954, EC 6.3.4.5). Catalysed by argininosuccinate synthase: argG (LK994_08355).
5. N-(L-Arginino)succinate <=> L-Arginine. N-(L-Arginino)succinate <=> Fumarate + L-Arginine (R01086, EC 4.3.2.1). Catalysed by argininosuccinate lyase: argH (LK994_08385).
6. L-Arginine <=> CO2 + Ammonia. Reaction R13308.

Phenylalanine biosynthesis, chorismate => phenylpyruvate => phenylalanine (module M00024, partly present)
1. Chorismate <=> Prephenate (R01715, EC 5.4.99.5). Catalysed by chorismate mutase: LK994_10915.
2. Prephenate <=> Phenylpyruvate. Prephenate <=> Phenylpyruvate + H2O + CO2 (R01373, EC 4.2.1.51). Catalysed by prephenate dehydratase: LK994_10900.
3. Phenylpyruvate <=> L-Phenylalanine. L-Phenylalanine + 2-Oxoglutarate <=> Phenylpyruvate + L-Glutamate (R00694, EC 2.6.1.1, 2.6.1.9). Catalysed by aspartate aminotransferase: LK994_06965, LK994_09140; histidinol-phosphate aminotransferase: hisC.

Pantothenate biosynthesis, valine/L-aspartate => pantothenate (module M00119, partly present)
1. L-Valine <=> 3-Methyl-2-oxobutanoic acid. Reaction R01214 (LK994_07745, LK994_09880), as in step 5 of module M00019.
2. 3-Methyl-2-oxobutanoic acid <=> 2-Dehydropantoate. 5,10-Methylenetetrahydrofolate + 3-Methyl-2-oxobutanoic acid + H2O <=> Tetrahydrofolate + 2-Dehydropantoate (R01226, EC 2.1.2.11). Catalysed by 3-methyl-2-oxobutanoate hydroxymethyltransferase: panB (LK994_11475).
3. 2-Dehydropantoate <=> (R)-Pantoate. Reaction R02472.
4. New starting compound: L-Aspartate <=> beta-Alanine. Reaction R00489.
5. (R)-Pantoate + beta-Alanine <=> Pantothenate. ATP + (R)-Pantoate + beta-Alanine <=> AMP + Diphosphate + Pantothenate (R02473, EC 6.3.2.1). Catalysed by pantoate--beta-alanine ligase: panC (LK994_11510).

Trehalose biosynthesis, D-glucose-1P => trehalose (module M00565, partly present)
1. D-Glucose 1-phosphate <=> ADP-glucose. ATP + D-Glucose 1-phosphate <=> Diphosphate + ADP-glucose (R00948, EC 2.7.7.27). Catalysed by glucose-1-phosphate adenylyltransferase: LK994_11810.
2. ADP-glucose <=> Amylose. ADP-glucose + Amylose <=> ADP + Amylose (R02421, EC 2.4.1.21). Catalysed by starch synthase: LK994_11550, LK994_11805.
3. Amylose <=> Starch (R02110, EC 2.4.1.18). Catalysed by 1,4-alpha-glucan branching enzyme: glgB (LK994_11970).
4. Starch <=> Maltodextrin. Reaction R11261.
5. Maltodextrin <=> 1-alpha-D-[(1->4)-alpha-D-Glucosyl](n-1)-alpha-D-glucopyranoside. Reaction R01824.
6. 1-alpha-D-[(1->4)-alpha-D-Glucosyl](n-1)-alpha-D-glucopyranoside <=> alpha,alpha-Trehalose. Reaction R11256.

Zeaxanthin biosynthesis, lycopene => beta-carotene => zeaxanthin (module M01045, partly present)
1. Lycopene <=> gamma-Carotene. Reaction R05341.
2. gamma-Carotene <=> beta-Carotene. Reaction R03824.
3. beta-Carotene <=> beta-Cryptoxanthin. beta-Carotene + 2 Reduced ferredoxin + H+ + Oxygen <=> beta-Cryptoxanthin + 2 Oxidized ferredoxin + H2O (R07558, EC 1.14.15.24). Catalysed by beta-carotene 3-hydroxylase: LK994_03530.
4. beta-Cryptoxanthin <=> Zeaxanthin. beta-Cryptoxanthin + 2 Reduced ferredoxin + H+ + Oxygen <=> Zeaxanthin + 2 Oxidized ferredoxin + H2O (R07559, EC 1.14.15.24). Catalysed by beta-carotene 3-hydroxylase: LK994_03530.

Further reactions
3-Oxo-OPC8-CoA <=> OPC6-CoA. OPC6-CoA + Acetyl-CoA <=> CoA + 3-Oxo-OPC8-CoA (R07891, EC 2.3.1.16). Catalysed by acetyl-CoA acyltransferase: LK994_02585, LK994_13860.
3-Oxo-OPC6-CoA <=> OPC4-CoA. OPC4-CoA + Acetyl-CoA <=> CoA + 3-Oxo-OPC6-CoA (R07895, EC 2.3.1.16). Catalysed by acetyl-CoA acyltransferase: LK994_02585, LK994_13860.
3-Oxo-OPC4-CoA <=> (+)-7-Isojasmonic acid CoA. (+)-7-Isojasmonic acid CoA + Acetyl-CoA <=> CoA + 3-Oxo-OPC4-CoA (R07899, EC 2.3.1.16). Catalysed by acetyl-CoA acyltransferase: LK994_02585, LK994_13860.
15-cis-Phytoene <=> all-trans-Phytofluene. 15-cis-Phytoene + Acceptor <=> all-trans-Phytofluene + Reduced acceptor (R09692, EC 1.3.99.28, 1.3.99.29, 1.3.99.31). Catalysed by phytoene desaturase: crtI (LK994_03555).
all-trans-Phytofluene <=> all-trans-zeta-Carotene. all-trans-Phytofluene + Acceptor <=> all-trans-zeta-Carotene + Reduced acceptor (R04787, EC 1.3.99.28, 1.3.99.29, 1.3.99.31). Catalysed by phytoene desaturase: crtI.
all-trans-zeta-Carotene <=> all-trans-Neurosporene. all-trans-zeta-Carotene + Reduced acceptor + Oxygen <=> all-trans-Neurosporene + 2 H2O + Acceptor (R04798, EC 1.3.99.26, 1.3.99.28, 1.3.99.31). Catalysed by phytoene desaturase: crtI.
all-trans-Neurosporene <=> Lycopene. all-trans-Neurosporene + Reduced acceptor + Oxygen <=> Lycopene + Acceptor + 2 H2O (R04800, EC 1.3.99.26, 1.3.99.31). Catalysed by phytoene desaturase: crtI.
Acetyl-CoA <=> Acetoacetyl-CoA. 2 Acetyl-CoA <=> CoA + Acetoacetyl-CoA (R00238, EC 2.3.1.16, 2.3.1.9). Catalysed by acetyl-CoA C-acetyltransferase: LK994_11580; acetyl-CoA acyltransferase: LK994_02585, LK994_13860.
trans-Anhydromevalonate 5-phosphate <=> Isopentenyl phosphate. trans-Anhydromevalonate 5-phosphate <=> Isopentenyl phosphate + CO2 (R12895, EC 4.1.1.126). Catalysed by flavin prenyltransferase: LK994_01100.
1,4-Dihydroxy-2-naphthoyl-CoA <=> 1,4-Dihydroxy-2-naphthoate. 1,4-Dihydroxy-2-naphthoyl-CoA + H2O <=> 1,4-Dihydroxy-2-naphthoate + CoA (R07262, EC 3.1.2.28). Catalysed by 1,4-dihydroxy-2-naphthoyl-CoA hydrolase: LK994_13210.
Glycine <=> L-Serine. 5,10-Methylenetetrahydrofolate + Glycine + H2O <=> Tetrahydrofolate + L-Serine (R00945, EC 2.1.2.1). Catalysed by glycine hydroxymethyltransferase: LK994_02125.
Glycine <=> Ammonia. Glycine + Tetrahydrofolate + NAD+ <=> 5,10-Methylenetetrahydrofolate + Ammonia + CO2 + NADH + H+ (R01221, EC 1.4.1.27). Catalysed by glycine cleavage system P protein (glycine dehydrogenase): gcvP (LK994_00545); dihydrolipoyl dehydrogenase: lpdA (LK994_09615); glycine cleavage system T protein (aminomethyltransferase): gcvT (LK994_04885); glycine cleavage system H protein: gcvH (LK994_03255).
Demethylmenaquinol <=> Menaquinol. Demethylmenaquinol + S-Adenosyl-L-methionine <=> Menaquinol + S-Adenosyl-L-homocysteine (R09736, EC 2.1.1.163). Catalysed by demethylmenaquinone methyltransferase / 2-methoxy-6-polyprenyl-1,4-benzoquinol methylase: ubiE (LK994_02400).
4-Hydroxybenzoate + all-trans-Polyprenyl diphosphate <=> 4-Hydroxy-3-polyprenylbenzoate. all-trans-Polyprenyl diphosphate + 4-Hydroxybenzoate <=> 4-Hydroxy-3-polyprenylbenzoate + Diphosphate (R05000, EC 2.5.1.39). Catalysed by 4-hydroxybenzoate polyprenyltransferase: ubiA (LK994_08840).
4-Hydroxy-3-polyprenylbenzoate <=> 2-Polyprenylphenol. 2-Polyprenylphenol + CO2 <=> 4-Hydroxy-3-polyprenylbenzoate (R04985, EC 4.1.1.98). Catalysed by 4-hydroxy-3-polyprenylbenzoate decarboxylase: LK994_12175; flavin prenyltransferase: LK994_01100.
2-Methoxy-6-all-trans-polyprenyl-1,4-benzoquinol <=> 5-Methoxy-2-methyl-3-(all-trans-polyprenyl)benzene-1,4-diol. S-Adenosyl-L-methionine + 2-Methoxy-6-all-trans-polyprenyl-1,4-benzoquinol <=> S-Adenosyl-L-homocysteine + 5-Methoxy-2-methyl-3-(all-trans-polyprenyl)benzene-1,4-diol (R09737, EC 2.1.1.201). Catalysed by demethylmenaquinone methyltransferase / 2-methoxy-6-polyprenyl-1,4-benzoquinol methylase: ubiE.
D-Mannose 6-phosphate <=> D-Mannose 1-phosphate (R01818, EC 5.4.2.8). Catalysed by phosphomannomutase: glmM (LK994_10020).
D-Mannose 1-phosphate <=> GDP-mannose. GTP + D-Mannose 1-phosphate <=> Diphosphate + GDP-mannose (R00885, EC 2.7.7.13). Catalysed by mannose-1-phosphate guanylyltransferase: LK994_04480.
Indoleglycerol phosphate <=> Indole. Indoleglycerol phosphate <=> Indole + D-Glyceraldehyde 3-phosphate (R02340, EC 4.2.1.20). Catalysed by tryptophan synthase alpha chain: trpA; tryptophan synthase beta chain: trpB.
L-Methionine <=> S-Adenosyl-L-methionine. Orthophosphate + Diphosphate + S-Adenosyl-L-methionine <=> ATP + L-Methionine + H2O (R00177, EC 2.5.1.6). Catalysed by S-adenosylmethionine synthetase: metK (LK994_11560).
alpha-Carotene <=> Zeinoxanthin. alpha-Carotene + 2 Reduced ferredoxin + H+ + Oxygen <=> Zeinoxanthin + 2 Oxidized ferredoxin + H2O (R07530, EC 1.14.15.24). Catalysed by beta-carotene 3-hydroxylase: LK994_03530.
Canthaxanthin <=> Phoenicoxanthin. Canthaxanthin + 2 Reduced ferredoxin + H+ + Oxygen <=> Phoenicoxanthin + 2 Oxidized ferredoxin + H2O (R07568, EC 1.14.15.24). Catalysed by beta-carotene 3-hydroxylase: LK994_03530.
Phoenicoxanthin <=> Astaxanthin. Phoenicoxanthin + 2 Reduced ferredoxin + H+ + Oxygen <=> Astaxanthin + 2 Oxidized ferredoxin + H2O (R07572, EC 1.14.15.24). Catalysed by beta-carotene 3-hydroxylase: LK994_03530.
